GCA_023347275.1 (dienerlab/2026_strain_course): guanine and guanosine salvage
Organism: an organism or community that the file does not name
18 reactions and 6 genes.

1. Adenosine:phosphate alpha-D-ribosyltransferase, EC 2.4.2.1
   Phosphate + Adenosine <=> Adenine + Ribose 1-phosphate  (cytosol)
   Genes: CP094468_1_1636 or CP094468_1_1674 or CP094468_1_1819

2. AMP:diphosphate phospho-D-ribosyltransferase, EC 2.4.2.8
   PRPP + Adenine => PPi + H+ + AMP  (cytosol)
   Genes: CP094468_1_1712

3. Deoxyadenosine:orthophosphate ribosyltransferase, EC 2.4.2.1
   Phosphate + Deoxyadenosine <=> Adenine + deoxyribose-1-phosphate  (cytosol)
   Genes: CP094468_1_1636 or CP094468_1_1674 or CP094468_1_1819

4. Deoxyguanosine:orthophosphate ribosyltransferase, EC 2.4.2.2, 2.4.2.4
   Phosphate + Deoxyguanosine <=> Guanine + deoxyribose-1-phosphate  (cytosol)
   Genes: CP094468_1_1636 or CP094468_1_1674 or CP094468_1_1813 or CP094468_1_1819

5. GMP:diphosphate 5-phospho-alpha-D-ribosyltransferase, EC 2.4.2.22
   PRPP + Guanine => PPi + H+ + GMP  (cytosol)
   Genes: CP094468_1_1712

6. guanosine:phosphate alpha-D-ribosyltransferase, EC 2.4.2.1
   Phosphate + Guanosine <=> Ribose 1-phosphate + Guanine  (cytosol)
   Genes: CP094468_1_1636 or CP094468_1_1674 or CP094468_1_1819

7. inosine:phosphate alpha-D-ribosyltransferase, EC 2.4.2.1
   Phosphate + Inosine <=> Ribose 1-phosphate + HYXN  (cytosol)
   Genes: CP094468_1_1636 or CP094468_1_1674 or CP094468_1_1819

8. IMP:diphosphate phospho-D-ribosyltransferase, EC 2.4.2.8
   PRPP + HYXN => PPi + H+ + IMP  (cytosol)
   Genes: CP094468_1_1712

9. Deoxyinosine:orthophosphate ribosyltransferase, EC 2.4.2.2, 2.4.2.4
   Phosphate + Deoxyinosine <=> HYXN + deoxyribose-1-phosphate  (cytosol)
   Genes: CP094468_1_1636 or CP094468_1_1674 or CP094468_1_1813 or CP094468_1_1819

10. deoxyuridine:orthophosphate 2-deoxy-D-ribosyltransferase, EC 2.4.2.2, 2.4.2.4
   Phosphate + Deoxyuridine <=> Uracil + deoxyribose-1-phosphate  (cytosol)
   Genes: CP094468_1_1636 or CP094468_1_1674 or CP094468_1_1813 or CP094468_1_1819

11. purine-nucleoside:phosphate ribosyltransferase, EC 2.4.2.1
   Phosphate + Nebularine <=> Ribose 1-phosphate + Purine  (cytosol)
   Genes: CP094468_1_1636 or CP094468_1_1674 or CP094468_1_1819

12. N-Ribosylnicotinamide:orthophosphate ribosyltransferase, EC 2.4.2.1
   Phosphate + N-Ribosylnicotinamide => H+ + Ribose 1-phosphate + Nicotinamide  (cytosol)
   Genes: CP094468_1_1636 or CP094468_1_1674 or CP094468_1_1819

13. Nicotinate D-ribonucleoside:orthophosphate ribosyltransferase, EC 2.4.2.1
   Phosphate + Nicotinate D-ribonucleoside => H+ + Ribose 1-phosphate + Niacin  (cytosol)
   Genes: CP094468_1_1636 or CP094468_1_1674 or CP094468_1_1819

14. Xanthosine:orthophosphate ribosyltransferase, EC 2.4.2.1
   Phosphate + Xanthosine => Ribose 1-phosphate + XAN  (cytosol)
   Genes: CP094468_1_1636 or CP094468_1_1674 or CP094468_1_1819

15. XMP:pyrophosphate phosphoribosyltransferase, EC 2.4.2.22
   PRPP + XAN => PPi + H+ + XMP  (cytosol)
   Genes: CP094468_1_1712 or CP094468_1_858

16. 6-thioinosine 5'-monophosphate:diphosphate phospho-D-ribosyltransferase, EC 2.4.2.8
   PRPP + Mercaptopurine <=> PPi + 6-Thioinosine 5'-monophosphate  (cytosol)
   Genes: CP094468_1_1712

17. 6-methylthiopurine 5'-monophosphate ribonucleotide:diphosphate phospho-D-ribosyltransferase, EC 2.4.2.8
   PRPP + 6-Methylmercaptopurine => PPi + 6-Methylthioinosine-5'-monophosphate  (cytosol)
   Genes: CP094468_1_1712

18. 6-thioguanosine monophosphate:diphosphate phospho-D-ribosyltransferase, EC 2.4.2.8
   PRPP + Thioguanine <=> PPi + 6-Thioguanosine monophosphate  (cytosol)
   Genes: CP094468_1_1712